One subsystem of modelKMX_PH20 (edkerk/pcSecYeastSpecies), a genome-scale metabolic model of an organism or community that the file does not name: 21473 reactions and 269 genes (part 89 of 102).
The model file names no subsystems; reactions are grouped by the subsystem or pathway that their identifiers have in BiGG, VMH, KEGG or MetaCyc, so a group may be only a fragment of its pathway.

- H2O [mitochondrion] + ATP [mitochondrion] + TRX1 disulphide [mitochondrion] -> H+ [mitochondrion] + ADP [mitochondrion] + phosphate [mitochondrion] + TRX1 disulphide [cytoplasm]. active diffusion: TRX1 disulphide [m]=>[c], encoded by KLMA_70295.
- H2O [mitochondrion] + ATP [mitochondrion] + TRX1 disulphide [mitochondrion] -> H+ [mitochondrion] + ADP [mitochondrion] + phosphate [mitochondrion] + TRX1 disulphide [cytoplasm]. active diffusion: TRX1 disulphide [m]=>[c], encoded by KLMA_20626.
- H2O [mitochondrion] + ATP [mitochondrion] + TRX1 disulphide [mitochondrion] -> H+ [mitochondrion] + ADP [mitochondrion] + phosphate [mitochondrion] + TRX1 disulphide [cytoplasm]. active diffusion: TRX1 disulphide [m]=>[c], encoded by KLMA_80337.
- H2O [mitochondrion] + ATP [mitochondrion] + TRX1 disulphide [mitochondrion] -> H+ [mitochondrion] + ADP [mitochondrion] + phosphate [mitochondrion] + TRX1 disulphide [cytoplasm]. active diffusion: TRX1 disulphide [m]=>[c], encoded by KLMA_50550.
- H2O [mitochondrion] + ATP [mitochondrion] + TRX1 disulphide [mitochondrion] -> H+ [mitochondrion] + ADP [mitochondrion] + phosphate [mitochondrion] + TRX1 disulphide [cytoplasm]. active diffusion: TRX1 disulphide [m]=>[c], encoded by KLMA_20424.
- TRX1 disulphide [mitochondrion] -> TRX1 disulphide [cytoplasm]. diffusion: TRX1 disulphide [m]<=>[c], encoded by KLMA_50482.
- TRX1 disulphide [mitochondrion] -> TRX1 disulphide [cytoplasm]. diffusion: TRX1 disulphide [m]=>[c], encoded by KLMA_20433.
- ATP [cytoplasm] + H2O [cytoplasm] + uracil [cytoplasm] -> H+ [cytoplasm] + ADP [cytoplasm] + phosphate [cytoplasm] + uracil [extracellular]. active diffusion: uracil [c]=>[e], encoded by KLMA_20471.
- ATP [cytoplasm] + H2O [cytoplasm] + uracil [extracellular] -> H+ [cytoplasm] + ADP [cytoplasm] + phosphate [cytoplasm] + uracil [cytoplasm]. active diffusion: uracil [e]=>[c], encoded by KLMA_10655.
- ATP [cytoplasm] + H2O [cytoplasm] + uracil [cytoplasm] -> H+ [cytoplasm] + ADP [cytoplasm] + phosphate [cytoplasm] + uracil [extracellular]. active diffusion: uracil [c]=>[e], encoded by KLMA_10655.
- ATP [cytoplasm] + H2O [cytoplasm] + uracil [extracellular] -> H+ [cytoplasm] + ADP [cytoplasm] + phosphate [cytoplasm] + uracil [cytoplasm]. active diffusion: uracil [e]=>[c], encoded by KLMA_40244.
- ATP [cytoplasm] + H2O [cytoplasm] + uracil [cytoplasm] -> H+ [cytoplasm] + ADP [cytoplasm] + phosphate [cytoplasm] + uracil [extracellular]. active diffusion: uracil [c]=>[e], encoded by KLMA_40244.
- ATP [cytoplasm] + H2O [cytoplasm] + uracil [extracellular] -> H+ [cytoplasm] + ADP [cytoplasm] + phosphate [cytoplasm] + uracil [cytoplasm]. active diffusion: uracil [e]=>[c], encoded by KLMA_40245.
- ATP [cytoplasm] + H2O [cytoplasm] + uracil [cytoplasm] -> H+ [cytoplasm] + ADP [cytoplasm] + phosphate [cytoplasm] + uracil [extracellular]. active diffusion: uracil [c]=>[e], encoded by KLMA_40245.
- ATP [cytoplasm] + H2O [cytoplasm] + uracil [extracellular] -> H+ [cytoplasm] + ADP [cytoplasm] + phosphate [cytoplasm] + uracil [cytoplasm]. active diffusion: uracil [e]=>[c], encoded by KLMA_10653.
- ATP [cytoplasm] + H2O [cytoplasm] + uracil [cytoplasm] -> H+ [cytoplasm] + ADP [cytoplasm] + phosphate [cytoplasm] + uracil [extracellular]. active diffusion: uracil [c]=>[e], encoded by KLMA_10653.
- H+ [extracellular] + uracil [extracellular] -> H+ [cytoplasm] + uracil [cytoplasm]. symport: H+, uracil [e]=>[c], encoded by KLMA_70083.
- uracil [cytoplasm] + H+ [extracellular] -> H+ [cytoplasm] + uracil [extracellular]. antiport: H+ vs uracil [e]<=>[c], encoded by KLMA_30001.
- H+ [extracellular] + uracil [extracellular] -> H+ [cytoplasm] + uracil [cytoplasm]. symport: H+, uracil [e]=>[c], encoded by KLMA_10654.
- uracil [cytoplasm] + H+ [extracellular] -> H+ [cytoplasm] + uracil [extracellular]. antiport: H+ vs uracil [e]<=>[c], encoded by KLMA_50001.
- H+ [extracellular] + uracil [extracellular] -> H+ [cytoplasm] + uracil [cytoplasm]. symport: H+, uracil [e]=>[c], encoded by KLMA_20221.
- uracil [cytoplasm] + H+ [extracellular] -> H+ [cytoplasm] + uracil [extracellular]. antiport: H+ vs uracil [e]<=>[c], encoded by KLMA_50327.
- H+ [extracellular] + uracil [extracellular] -> H+ [cytoplasm] + uracil [cytoplasm]. symport: H+, uracil [e]=>[c], encoded by KLMA_50049.
- uracil [cytoplasm] + H+ [extracellular] -> H+ [cytoplasm] + uracil [extracellular]. antiport: H+ vs uracil [e]<=>[c], encoded by KLMA_60558.
- H+ [extracellular] + uracil [extracellular] -> H+ [cytoplasm] + uracil [cytoplasm]. symport: H+, uracil [e]=>[c], encoded by KLMA_80015.
- uracil [cytoplasm] + H+ [extracellular] -> H+ [cytoplasm] + uracil [extracellular]. antiport: H+ vs uracil [e]<=>[c], encoded by KLMA_70001.
- H+ [extracellular] + uracil [extracellular] -> H+ [cytoplasm] + uracil [cytoplasm]. symport: H+, uracil [e]=>[c], encoded by KLMA_20462.
- uracil [cytoplasm] + H+ [extracellular] -> H+ [cytoplasm] + uracil [extracellular]. antiport: H+ vs uracil [e]<=>[c], encoded by KLMA_50233.
- H+ [cytoplasm] + uracil [extracellular] -> uracil [cytoplasm] + H+ [extracellular]. antiport: H+ vs uracil [e]<=>[c], encoded by KLMA_30001.
- uracil [cytoplasm] + H+ [extracellular] -> H+ [cytoplasm] + uracil [extracellular]. antiport: H+ vs uracil [e]<=>[c], encoded by KLMA_30276.
- H+ [cytoplasm] + uracil [extracellular] -> uracil [cytoplasm] + H+ [extracellular]. antiport: H+ vs uracil [e]<=>[c], encoded by KLMA_50001.
- uracil [cytoplasm] + H+ [extracellular] -> H+ [cytoplasm] + uracil [extracellular]. antiport: H+ vs uracil [e]<=>[c], encoded by KLMA_40096.
- H+ [cytoplasm] + uracil [extracellular] -> uracil [cytoplasm] + H+ [extracellular]. antiport: H+ vs uracil [e]<=>[c], encoded by KLMA_50327.
- uracil [cytoplasm] + H+ [extracellular] -> H+ [cytoplasm] + uracil [extracellular]. antiport: H+ vs uracil [e]<=>[c], encoded by KLMA_20544.
- H+ [cytoplasm] + uracil [extracellular] -> uracil [cytoplasm] + H+ [extracellular]. antiport: H+ vs uracil [e]<=>[c], encoded by KLMA_60558.
- uracil [cytoplasm] + H+ [extracellular] -> H+ [cytoplasm] + uracil [extracellular]. antiport: H+ vs uracil [e]<=>[c], encoded by KLMA_20151.
- H+ [cytoplasm] + uracil [extracellular] -> uracil [cytoplasm] + H+ [extracellular]. antiport: H+ vs uracil [e]<=>[c], encoded by KLMA_70001.
- uracil [cytoplasm] + H+ [extracellular] -> H+ [cytoplasm] + uracil [extracellular]. antiport: H+ vs uracil [e]<=>[c], encoded by KLMA_80174.
- H+ [cytoplasm] + uracil [extracellular] -> uracil [cytoplasm] + H+ [extracellular]. antiport: H+ vs uracil [e]<=>[c], encoded by KLMA_50233.
- uracil [cytoplasm] + H+ [extracellular] -> H+ [cytoplasm] + uracil [extracellular]. antiport: H+ vs uracil [e]<=>[c], encoded by KLMA_40084.
- H+ [cytoplasm] + uracil [extracellular] -> uracil [cytoplasm] + H+ [extracellular]. antiport: H+ vs uracil [e]<=>[c], encoded by KLMA_30276.
- uracil [cytoplasm] + H+ [extracellular] -> H+ [cytoplasm] + uracil [extracellular]. antiport: H+ vs uracil [e]<=>[c], encoded by KLMA_50139.
- H+ [cytoplasm] + uracil [extracellular] -> uracil [cytoplasm] + H+ [extracellular]. antiport: H+ vs uracil [e]<=>[c], encoded by KLMA_40096.
- uracil [cytoplasm] + H+ [extracellular] -> H+ [cytoplasm] + uracil [extracellular]. antiport: H+ vs uracil [e]<=>[c], encoded by KLMA_10519.
- H+ [cytoplasm] + uracil [extracellular] -> uracil [cytoplasm] + H+ [extracellular]. antiport: H+ vs uracil [e]<=>[c], encoded by KLMA_20544.
- uracil [cytoplasm] + H+ [extracellular] -> H+ [cytoplasm] + uracil [extracellular]. antiport: H+ vs uracil [e]<=>[c], encoded by KLMA_10008.
- H+ [cytoplasm] + uracil [extracellular] -> uracil [cytoplasm] + H+ [extracellular]. antiport: H+ vs uracil [e]<=>[c], encoded by KLMA_20151.
- uracil [cytoplasm] + H+ [extracellular] -> H+ [cytoplasm] + uracil [extracellular]. antiport: H+ vs uracil [e]<=>[c], encoded by KLMA_10010.
- H+ [cytoplasm] + uracil [extracellular] -> uracil [cytoplasm] + H+ [extracellular]. antiport: H+ vs uracil [e]<=>[c], encoded by KLMA_80174.
- uracil [cytoplasm] + H+ [extracellular] -> H+ [cytoplasm] + uracil [extracellular]. antiport: H+ vs uracil [e]<=>[c], encoded by KLMA_40087.
- H+ [cytoplasm] + uracil [extracellular] -> uracil [cytoplasm] + H+ [extracellular]. antiport: H+ vs uracil [e]<=>[c], encoded by KLMA_40084.
- uracil [cytoplasm] + H+ [extracellular] -> H+ [cytoplasm] + uracil [extracellular]. antiport: H+ vs uracil [e]<=>[c], encoded by KLMA_10789.
- H+ [cytoplasm] + uracil [extracellular] -> uracil [cytoplasm] + H+ [extracellular]. antiport: H+ vs uracil [e]<=>[c], encoded by KLMA_50139.
- uracil [cytoplasm] + H+ [extracellular] -> H+ [cytoplasm] + uracil [extracellular]. antiport: H+ vs uracil [e]<=>[c], encoded by KLMA_40627.
- H+ [cytoplasm] + uracil [extracellular] -> uracil [cytoplasm] + H+ [extracellular]. antiport: H+ vs uracil [e]<=>[c], encoded by KLMA_10519.
- uracil [cytoplasm] + H+ [extracellular] -> H+ [cytoplasm] + uracil [extracellular]. antiport: H+ vs uracil [e]<=>[c], encoded by KLMA_80071.
- H+ [cytoplasm] + uracil [extracellular] -> uracil [cytoplasm] + H+ [extracellular]. antiport: H+ vs uracil [e]<=>[c], encoded by KLMA_10008.
- uracil [cytoplasm] + H+ [extracellular] -> H+ [cytoplasm] + uracil [extracellular]. antiport: H+ vs uracil [e]<=>[c], encoded by KLMA_10009.
- H+ [cytoplasm] + uracil [extracellular] -> uracil [cytoplasm] + H+ [extracellular]. antiport: H+ vs uracil [e]<=>[c], encoded by KLMA_10010.
- H+ [cytoplasm] + uracil [extracellular] -> uracil [cytoplasm] + H+ [extracellular]. antiport: H+ vs uracil [e]<=>[c], encoded by KLMA_40087.
- H+ [cytoplasm] + uracil [extracellular] -> uracil [cytoplasm] + H+ [extracellular]. antiport: H+ vs uracil [e]<=>[c], encoded by KLMA_10789.
- H+ [cytoplasm] + uracil [extracellular] -> uracil [cytoplasm] + H+ [extracellular]. antiport: H+ vs uracil [e]<=>[c], encoded by KLMA_40627.
- H+ [cytoplasm] + uracil [extracellular] -> uracil [cytoplasm] + H+ [extracellular]. antiport: H+ vs uracil [e]<=>[c], encoded by KLMA_80071.
- H+ [cytoplasm] + uracil [extracellular] -> uracil [cytoplasm] + H+ [extracellular]. antiport: H+ vs uracil [e]<=>[c], encoded by KLMA_10009.
- ATP [cytoplasm] + H2O [cytoplasm] + vitamin D2 [cytoplasm] -> H+ [cytoplasm] + ADP [cytoplasm] + phosphate [cytoplasm] + vitamin D2 [extracellular]. active diffusion: vitamin D2 [c]=>[e], encoded by KLMA_20471.
- ATP [cytoplasm] + H2O [cytoplasm] + vitamin D2 [extracellular] -> H+ [cytoplasm] + ADP [cytoplasm] + phosphate [cytoplasm] + vitamin D2 [cytoplasm]. active diffusion: vitamin D2 [e]=>[c], encoded by KLMA_10655.
- ATP [cytoplasm] + H2O [cytoplasm] + vitamin D2 [cytoplasm] -> H+ [cytoplasm] + ADP [cytoplasm] + phosphate [cytoplasm] + vitamin D2 [extracellular]. active diffusion: vitamin D2 [c]=>[e], encoded by KLMA_10655.
- ATP [cytoplasm] + H2O [cytoplasm] + vitamin D2 [extracellular] -> H+ [cytoplasm] + ADP [cytoplasm] + phosphate [cytoplasm] + vitamin D2 [cytoplasm]. active diffusion: vitamin D2 [e]=>[c], encoded by KLMA_40244.
- ATP [cytoplasm] + H2O [cytoplasm] + vitamin D2 [cytoplasm] -> H+ [cytoplasm] + ADP [cytoplasm] + phosphate [cytoplasm] + vitamin D2 [extracellular]. active diffusion: vitamin D2 [c]=>[e], encoded by KLMA_40244.
- ATP [cytoplasm] + H2O [cytoplasm] + vitamin D2 [extracellular] -> H+ [cytoplasm] + ADP [cytoplasm] + phosphate [cytoplasm] + vitamin D2 [cytoplasm]. active diffusion: vitamin D2 [e]=>[c], encoded by KLMA_40245.
- ATP [cytoplasm] + H2O [cytoplasm] + vitamin D2 [cytoplasm] -> H+ [cytoplasm] + ADP [cytoplasm] + phosphate [cytoplasm] + vitamin D2 [extracellular]. active diffusion: vitamin D2 [c]=>[e], encoded by KLMA_40245.
- ATP [cytoplasm] + H2O [cytoplasm] + vitamin D2 [extracellular] -> H+ [cytoplasm] + ADP [cytoplasm] + phosphate [cytoplasm] + vitamin D2 [cytoplasm]. active diffusion: vitamin D2 [e]=>[c], encoded by KLMA_10653.
- ATP [cytoplasm] + H2O [cytoplasm] + vitamin D2 [cytoplasm] -> H+ [cytoplasm] + ADP [cytoplasm] + phosphate [cytoplasm] + vitamin D2 [extracellular]. active diffusion: vitamin D2 [c]=>[e], encoded by KLMA_10653.
- H+ [cytoplasm] + vitamin D2 [extracellular] -> H+ [extracellular] + vitamin D2 [cytoplasm]. antiport: H+ vs vitamin D2 [e]<=>[c], encoded by KLMA_30001.
- H+ [extracellular] + vitamin D2 [cytoplasm] -> H+ [cytoplasm] + vitamin D2 [extracellular]. antiport: H+ vs vitamin D2 [e]<=>[c], encoded by KLMA_30001.
- H+ [cytoplasm] + vitamin D2 [extracellular] -> H+ [extracellular] + vitamin D2 [cytoplasm]. antiport: H+ vs vitamin D2 [e]<=>[c], encoded by KLMA_50001.
- H+ [extracellular] + vitamin D2 [cytoplasm] -> H+ [cytoplasm] + vitamin D2 [extracellular]. antiport: H+ vs vitamin D2 [e]<=>[c], encoded by KLMA_50001.
- H+ [cytoplasm] + vitamin D2 [extracellular] -> H+ [extracellular] + vitamin D2 [cytoplasm]. antiport: H+ vs vitamin D2 [e]<=>[c], encoded by KLMA_50327.
- H+ [extracellular] + vitamin D2 [cytoplasm] -> H+ [cytoplasm] + vitamin D2 [extracellular]. antiport: H+ vs vitamin D2 [e]<=>[c], encoded by KLMA_50327.
- H+ [cytoplasm] + vitamin D2 [extracellular] -> H+ [extracellular] + vitamin D2 [cytoplasm]. antiport: H+ vs vitamin D2 [e]<=>[c], encoded by KLMA_60558.
- H+ [extracellular] + vitamin D2 [cytoplasm] -> H+ [cytoplasm] + vitamin D2 [extracellular]. antiport: H+ vs vitamin D2 [e]<=>[c], encoded by KLMA_60558.
- H+ [cytoplasm] + vitamin D2 [extracellular] -> H+ [extracellular] + vitamin D2 [cytoplasm]. antiport: H+ vs vitamin D2 [e]<=>[c], encoded by KLMA_70001.
- H+ [extracellular] + vitamin D2 [cytoplasm] -> H+ [cytoplasm] + vitamin D2 [extracellular]. antiport: H+ vs vitamin D2 [e]<=>[c], encoded by KLMA_70001.
- H+ [cytoplasm] + vitamin D2 [extracellular] -> H+ [extracellular] + vitamin D2 [cytoplasm]. antiport: H+ vs vitamin D2 [e]<=>[c], encoded by KLMA_50233.
- H+ [extracellular] + vitamin D2 [cytoplasm] -> H+ [cytoplasm] + vitamin D2 [extracellular]. antiport: H+ vs vitamin D2 [e]<=>[c], encoded by KLMA_50233.
- H+ [cytoplasm] + vitamin D2 [extracellular] -> H+ [extracellular] + vitamin D2 [cytoplasm]. antiport: H+ vs vitamin D2 [e]<=>[c], encoded by KLMA_30276.
- H+ [extracellular] + vitamin D2 [cytoplasm] -> H+ [cytoplasm] + vitamin D2 [extracellular]. antiport: H+ vs vitamin D2 [e]<=>[c], encoded by KLMA_30276.
- H+ [cytoplasm] + vitamin D2 [extracellular] -> H+ [extracellular] + vitamin D2 [cytoplasm]. antiport: H+ vs vitamin D2 [e]<=>[c], encoded by KLMA_40096.
- H+ [extracellular] + vitamin D2 [cytoplasm] -> H+ [cytoplasm] + vitamin D2 [extracellular]. antiport: H+ vs vitamin D2 [e]<=>[c], encoded by KLMA_40096.
- H+ [cytoplasm] + vitamin D2 [extracellular] -> H+ [extracellular] + vitamin D2 [cytoplasm]. antiport: H+ vs vitamin D2 [e]<=>[c], encoded by KLMA_20544.
- H+ [extracellular] + vitamin D2 [cytoplasm] -> H+ [cytoplasm] + vitamin D2 [extracellular]. antiport: H+ vs vitamin D2 [e]<=>[c], encoded by KLMA_20544.
- H+ [cytoplasm] + vitamin D2 [extracellular] -> H+ [extracellular] + vitamin D2 [cytoplasm]. antiport: H+ vs vitamin D2 [e]<=>[c], encoded by KLMA_20151.
- H+ [extracellular] + vitamin D2 [cytoplasm] -> H+ [cytoplasm] + vitamin D2 [extracellular]. antiport: H+ vs vitamin D2 [e]<=>[c], encoded by KLMA_20151.
- H+ [cytoplasm] + vitamin D2 [extracellular] -> H+ [extracellular] + vitamin D2 [cytoplasm]. antiport: H+ vs vitamin D2 [e]<=>[c], encoded by KLMA_80174.
- H+ [extracellular] + vitamin D2 [cytoplasm] -> H+ [cytoplasm] + vitamin D2 [extracellular]. antiport: H+ vs vitamin D2 [e]<=>[c], encoded by KLMA_80174.
- H+ [cytoplasm] + vitamin D2 [extracellular] -> H+ [extracellular] + vitamin D2 [cytoplasm]. antiport: H+ vs vitamin D2 [e]<=>[c], encoded by KLMA_40084.
- H+ [extracellular] + vitamin D2 [cytoplasm] -> H+ [cytoplasm] + vitamin D2 [extracellular]. antiport: H+ vs vitamin D2 [e]<=>[c], encoded by KLMA_40084.
- H+ [cytoplasm] + vitamin D2 [extracellular] -> H+ [extracellular] + vitamin D2 [cytoplasm]. antiport: H+ vs vitamin D2 [e]<=>[c], encoded by KLMA_50139.
- H+ [extracellular] + vitamin D2 [cytoplasm] -> H+ [cytoplasm] + vitamin D2 [extracellular]. antiport: H+ vs vitamin D2 [e]<=>[c], encoded by KLMA_50139.
- H+ [cytoplasm] + vitamin D2 [extracellular] -> H+ [extracellular] + vitamin D2 [cytoplasm]. antiport: H+ vs vitamin D2 [e]<=>[c], encoded by KLMA_10519.
- H+ [extracellular] + vitamin D2 [cytoplasm] -> H+ [cytoplasm] + vitamin D2 [extracellular]. antiport: H+ vs vitamin D2 [e]<=>[c], encoded by KLMA_10519.
- H+ [cytoplasm] + vitamin D2 [extracellular] -> H+ [extracellular] + vitamin D2 [cytoplasm]. antiport: H+ vs vitamin D2 [e]<=>[c], encoded by KLMA_10008.
- H+ [extracellular] + vitamin D2 [cytoplasm] -> H+ [cytoplasm] + vitamin D2 [extracellular]. antiport: H+ vs vitamin D2 [e]<=>[c], encoded by KLMA_10008.
- H+ [cytoplasm] + vitamin D2 [extracellular] -> H+ [extracellular] + vitamin D2 [cytoplasm]. antiport: H+ vs vitamin D2 [e]<=>[c], encoded by KLMA_10010.
- H+ [extracellular] + vitamin D2 [cytoplasm] -> H+ [cytoplasm] + vitamin D2 [extracellular]. antiport: H+ vs vitamin D2 [e]<=>[c], encoded by KLMA_10010.
- H+ [cytoplasm] + vitamin D2 [extracellular] -> H+ [extracellular] + vitamin D2 [cytoplasm]. antiport: H+ vs vitamin D2 [e]<=>[c], encoded by KLMA_40087.
- H+ [extracellular] + vitamin D2 [cytoplasm] -> H+ [cytoplasm] + vitamin D2 [extracellular]. antiport: H+ vs vitamin D2 [e]<=>[c], encoded by KLMA_40087.
- H+ [cytoplasm] + vitamin D2 [extracellular] -> H+ [extracellular] + vitamin D2 [cytoplasm]. antiport: H+ vs vitamin D2 [e]<=>[c], encoded by KLMA_10789.
- H+ [extracellular] + vitamin D2 [cytoplasm] -> H+ [cytoplasm] + vitamin D2 [extracellular]. antiport: H+ vs vitamin D2 [e]<=>[c], encoded by KLMA_10789.
- H+ [cytoplasm] + vitamin D2 [extracellular] -> H+ [extracellular] + vitamin D2 [cytoplasm]. antiport: H+ vs vitamin D2 [e]<=>[c], encoded by KLMA_40627.
- H+ [extracellular] + vitamin D2 [cytoplasm] -> H+ [cytoplasm] + vitamin D2 [extracellular]. antiport: H+ vs vitamin D2 [e]<=>[c], encoded by KLMA_40627.
- H+ [cytoplasm] + vitamin D2 [extracellular] -> H+ [extracellular] + vitamin D2 [cytoplasm]. antiport: H+ vs vitamin D2 [e]<=>[c], encoded by KLMA_80071.
- H+ [extracellular] + vitamin D2 [cytoplasm] -> H+ [cytoplasm] + vitamin D2 [extracellular]. antiport: H+ vs vitamin D2 [e]<=>[c], encoded by KLMA_80071.
- H+ [cytoplasm] + vitamin D2 [extracellular] -> H+ [extracellular] + vitamin D2 [cytoplasm]. antiport: H+ vs vitamin D2 [e]<=>[c], encoded by KLMA_10009.
- H+ [extracellular] + vitamin D2 [cytoplasm] -> H+ [cytoplasm] + vitamin D2 [extracellular]. antiport: H+ vs vitamin D2 [e]<=>[c], encoded by KLMA_10009.
- ATP [cytoplasm] + H2O [cytoplasm] + zymosterol [cytoplasm] -> H+ [cytoplasm] + ADP [cytoplasm] + phosphate [cytoplasm] + zymosterol [extracellular]. active diffusion: zymosterol [c]=>[e], encoded by KLMA_20644.
- ATP [cytoplasm] + H2O [cytoplasm] + zymosterol [extracellular] -> H+ [cytoplasm] + ADP [cytoplasm] + phosphate [cytoplasm] + zymosterol [cytoplasm]. active diffusion: zymosterol [e]=>[c], encoded by KLMA_10655.
- ATP [cytoplasm] + H2O [cytoplasm] + zymosterol [cytoplasm] -> H+ [cytoplasm] + ADP [cytoplasm] + phosphate [cytoplasm] + zymosterol [extracellular]. active diffusion: zymosterol [c]=>[e], encoded by KLMA_50118.
- ATP [cytoplasm] + H2O [cytoplasm] + zymosterol [extracellular] -> H+ [cytoplasm] + ADP [cytoplasm] + phosphate [cytoplasm] + zymosterol [cytoplasm]. active diffusion: zymosterol [e]=>[c], encoded by KLMA_40244.
- ATP [cytoplasm] + H2O [cytoplasm] + zymosterol [cytoplasm] -> H+ [cytoplasm] + ADP [cytoplasm] + phosphate [cytoplasm] + zymosterol [extracellular]. active diffusion: zymosterol [c]=>[e], encoded by KLMA_70191.
- ATP [cytoplasm] + H2O [cytoplasm] + zymosterol [extracellular] -> H+ [cytoplasm] + ADP [cytoplasm] + phosphate [cytoplasm] + zymosterol [cytoplasm]. active diffusion: zymosterol [e]=>[c], encoded by KLMA_40245.
- ATP [cytoplasm] + H2O [cytoplasm] + zymosterol [cytoplasm] -> H+ [cytoplasm] + ADP [cytoplasm] + phosphate [cytoplasm] + zymosterol [extracellular]. active diffusion: zymosterol [c]=>[e], encoded by KLMA_10710.
- ATP [cytoplasm] + H2O [cytoplasm] + zymosterol [extracellular] -> H+ [cytoplasm] + ADP [cytoplasm] + phosphate [cytoplasm] + zymosterol [cytoplasm]. active diffusion: zymosterol [e]=>[c], encoded by KLMA_10653.
- ATP [cytoplasm] + H2O [cytoplasm] + zymosterol [cytoplasm] -> H+ [cytoplasm] + ADP [cytoplasm] + phosphate [cytoplasm] + zymosterol [extracellular]. active diffusion: zymosterol [c]=>[e], encoded by KLMA_50290.
- zymosterol [extracellular] -> zymosterol [cytoplasm]. diffusion: zymosterol [e]<=>[c], encoded by KLMA_50573.
- zymosterol [cytoplasm] -> zymosterol [extracellular]. diffusion: zymosterol [e]<=>[c], encoded by KLMA_50573.
- H+ [extracellular] + (R)-pantothenate [extracellular] -> H+ [cytoplasm] + (R)-pantothenate [cytoplasm]. symport: (R)-pantothenate, H+ [e]=>[c], encoded by KLMA_10475.
- H+ [cytoplasm] + (R)-pantothenate [cytoplasm] -> H+ [extracellular] + (R)-pantothenate [extracellular]. symport: (R)-pantothenate, H+ [e]=>[c], encoded by KLMA_10475.
- H+ [extracellular] + (R)-pantothenate [extracellular] -> H+ [cytoplasm] + (R)-pantothenate [cytoplasm]. symport: (R)-pantothenate, H+ [e]=>[c], encoded by KLMA_50278.
- H+ [cytoplasm] + (R)-pantothenate [cytoplasm] -> H+ [extracellular] + (R)-pantothenate [extracellular]. symport: (R)-pantothenate, H+ [e]=>[c], encoded by KLMA_50278.
- H+ [extracellular] + (R)-pantothenate [extracellular] -> H+ [cytoplasm] + (R)-pantothenate [cytoplasm]. symport: (R)-pantothenate, H+ [e]=>[c], encoded by KLMA_10831.
- H+ [cytoplasm] + (R)-pantothenate [cytoplasm] -> H+ [extracellular] + (R)-pantothenate [extracellular]. symport: (R)-pantothenate, H+ [e]=>[c], encoded by KLMA_10831.
- H+ [extracellular] + (R)-pantothenate [extracellular] -> H+ [cytoplasm] + (R)-pantothenate [cytoplasm]. symport: (R)-pantothenate, H+ [e]=>[c], encoded by KLMA_40019.
- H+ [cytoplasm] + (R)-pantothenate [cytoplasm] -> H+ [extracellular] + (R)-pantothenate [extracellular]. symport: (R)-pantothenate, H+ [e]=>[c], encoded by KLMA_40019.
- H+ [extracellular] + (R)-pantothenate [extracellular] -> H+ [cytoplasm] + (R)-pantothenate [cytoplasm]. symport: (R)-pantothenate, H+ [e]=>[c], encoded by KLMA_10635.
- H+ [cytoplasm] + (R)-pantothenate [cytoplasm] -> H+ [extracellular] + (R)-pantothenate [extracellular]. symport: (R)-pantothenate, H+ [e]=>[c], encoded by KLMA_10635.
- H+ [extracellular] + (R)-pantothenate [extracellular] -> H+ [cytoplasm] + (R)-pantothenate [cytoplasm]. symport: (R)-pantothenate, H+ [e]=>[c], encoded by KLMA_60414.
- H+ [cytoplasm] + (R)-pantothenate [cytoplasm] -> H+ [extracellular] + (R)-pantothenate [extracellular]. symport: (R)-pantothenate, H+ [e]=>[c], encoded by KLMA_60414.
- H+ [extracellular] + (R)-pantothenate [extracellular] -> H+ [cytoplasm] + (R)-pantothenate [cytoplasm]. symport: (R)-pantothenate, H+ [e]=>[c], encoded by KLMA_10370.
- H+ [cytoplasm] + (R)-pantothenate [cytoplasm] -> H+ [extracellular] + (R)-pantothenate [extracellular]. symport: (R)-pantothenate, H+ [e]=>[c], encoded by KLMA_10370.
- H+ [extracellular] + (R)-pantothenate [extracellular] -> H+ [cytoplasm] + (R)-pantothenate [cytoplasm]. symport: (R)-pantothenate, H+ [e]=>[c], encoded by KLMA_20826.
- H+ [cytoplasm] + (R)-pantothenate [cytoplasm] -> H+ [extracellular] + (R)-pantothenate [extracellular]. symport: (R)-pantothenate, H+ [e]=>[c], encoded by KLMA_20826.
- H+ [extracellular] + (R)-pantothenate [extracellular] -> H+ [cytoplasm] + (R)-pantothenate [cytoplasm]. symport: (R)-pantothenate, H+ [e]=>[c], encoded by KLMA_20284.
- H+ [cytoplasm] + (R)-pantothenate [cytoplasm] -> H+ [extracellular] + (R)-pantothenate [extracellular]. symport: (R)-pantothenate, H+ [e]=>[c], encoded by KLMA_20284.
- H+ [extracellular] + (R)-pantothenate [extracellular] -> H+ [cytoplasm] + (R)-pantothenate [cytoplasm]. symport: (R)-pantothenate, H+ [e]=>[c], encoded by KLMA_40006.
- H+ [cytoplasm] + (R)-pantothenate [cytoplasm] -> H+ [extracellular] + (R)-pantothenate [extracellular]. symport: (R)-pantothenate, H+ [e]=>[c], encoded by KLMA_40006.
- H+ [extracellular] + (R)-pantothenate [extracellular] -> H+ [cytoplasm] + (R)-pantothenate [cytoplasm]. symport: (R)-pantothenate, H+ [e]=>[c], encoded by KLMA_50121.
- H+ [cytoplasm] + (R)-pantothenate [cytoplasm] -> H+ [extracellular] + (R)-pantothenate [extracellular]. symport: (R)-pantothenate, H+ [e]=>[c], encoded by KLMA_50121.
- H+ [extracellular] + (R)-pantothenate [extracellular] -> H+ [cytoplasm] + (R)-pantothenate [cytoplasm]. symport: (R)-pantothenate, H+ [e]=>[c], encoded by KLMA_50332.
- H+ [cytoplasm] + (R)-pantothenate [cytoplasm] -> H+ [extracellular] + (R)-pantothenate [extracellular]. symport: (R)-pantothenate, H+ [e]=>[c], encoded by KLMA_50332.
- H+ [extracellular] + (R)-pantothenate [extracellular] -> H+ [cytoplasm] + (R)-pantothenate [cytoplasm]. symport: (R)-pantothenate, H+ [e]=>[c], encoded by KLMA_80074.
- H+ [cytoplasm] + (R)-pantothenate [cytoplasm] -> H+ [extracellular] + (R)-pantothenate [extracellular]. symport: (R)-pantothenate, H+ [e]=>[c], encoded by KLMA_80074.
- 2 H+ [extracellular] + urea [extracellular] -> 2 H+ [cytoplasm] + urea [cytoplasm]. symport: 2 H+, urea [e]<=>[c], encoded by KLMA_30305.
- 2 H+ [cytoplasm] + urea [cytoplasm] -> 2 H+ [extracellular] + urea [extracellular]. symport: 2 H+, urea [e]<=>[c], encoded by KLMA_30305.
- 2 H+ [extracellular] + urea [extracellular] -> 2 H+ [cytoplasm] + urea [cytoplasm]. symport: 2 H+, urea [e]<=>[c], encoded by KLMA_40009.
- 2 H+ [cytoplasm] + urea [cytoplasm] -> 2 H+ [extracellular] + urea [extracellular]. symport: 2 H+, urea [e]<=>[c], encoded by KLMA_40009.
- H+ [extracellular] + 8-amino-7-oxononanoate [extracellular] -> H+ [cytoplasm] + 8-amino-7-oxononanoate [cytoplasm]. symport: 8-amino-7-oxononanoate, H+[e]<=>[c], encoded by KLMA_20833.
- H+ [cytoplasm] + 8-amino-7-oxononanoate [cytoplasm] -> H+ [extracellular] + 8-amino-7-oxononanoate [extracellular]. symport: 8-amino-7-oxononanoate, H+[e]<=>[c], encoded by KLMA_20833.
- H+ [extracellular] + 8-amino-7-oxononanoate [extracellular] -> H+ [cytoplasm] + 8-amino-7-oxononanoate [cytoplasm]. symport: 8-amino-7-oxononanoate, H+[e]<=>[c], encoded by KLMA_50637.
- H+ [cytoplasm] + 8-amino-7-oxononanoate [cytoplasm] -> H+ [extracellular] + 8-amino-7-oxononanoate [extracellular]. symport: 8-amino-7-oxononanoate, H+[e]<=>[c], encoded by KLMA_50637.
- H+ [extracellular] + 8-amino-7-oxononanoate [extracellular] -> H+ [cytoplasm] + 8-amino-7-oxononanoate [cytoplasm]. symport: 8-amino-7-oxononanoate, H+[e]<=>[c], encoded by KLMA_10106.
- H+ [cytoplasm] + 8-amino-7-oxononanoate [cytoplasm] -> H+ [extracellular] + 8-amino-7-oxononanoate [extracellular]. symport: 8-amino-7-oxononanoate, H+[e]<=>[c], encoded by KLMA_10106.
- H+ [extracellular] + 8-amino-7-oxononanoate [extracellular] -> H+ [cytoplasm] + 8-amino-7-oxononanoate [cytoplasm]. symport: 8-amino-7-oxononanoate, H+[e]<=>[c], encoded by KLMA_60074.
- H+ [cytoplasm] + 8-amino-7-oxononanoate [cytoplasm] -> H+ [extracellular] + 8-amino-7-oxononanoate [extracellular]. symport: 8-amino-7-oxononanoate, H+[e]<=>[c], encoded by KLMA_60074.
- H+ [extracellular] + 8-amino-7-oxononanoate [extracellular] -> H+ [cytoplasm] + 8-amino-7-oxononanoate [cytoplasm]. symport: 8-amino-7-oxononanoate, H+[e]<=>[c], encoded by KLMA_10394.
- H+ [cytoplasm] + 8-amino-7-oxononanoate [cytoplasm] -> H+ [extracellular] + 8-amino-7-oxononanoate [extracellular]. symport: 8-amino-7-oxononanoate, H+[e]<=>[c], encoded by KLMA_10394.
- H+ [extracellular] + 8-amino-7-oxononanoate [extracellular] -> H+ [cytoplasm] + 8-amino-7-oxononanoate [cytoplasm]. symport: 8-amino-7-oxononanoate, H+[e]<=>[c], encoded by KLMA_10071.
- H+ [cytoplasm] + 8-amino-7-oxononanoate [cytoplasm] -> H+ [extracellular] + 8-amino-7-oxononanoate [extracellular]. symport: 8-amino-7-oxononanoate, H+[e]<=>[c], encoded by KLMA_10071.
- H+ [extracellular] + 8-amino-7-oxononanoate [extracellular] -> H+ [cytoplasm] + 8-amino-7-oxononanoate [cytoplasm]. symport: 8-amino-7-oxononanoate, H+[e]<=>[c], encoded by KLMA_80054.
- H+ [cytoplasm] + 8-amino-7-oxononanoate [cytoplasm] -> H+ [extracellular] + 8-amino-7-oxononanoate [extracellular]. symport: 8-amino-7-oxononanoate, H+[e]<=>[c], encoded by KLMA_80054.
- H+ [extracellular] + 8-amino-7-oxononanoate [extracellular] -> H+ [cytoplasm] + 8-amino-7-oxononanoate [cytoplasm]. symport: 8-amino-7-oxononanoate, H+[e]<=>[c], encoded by KLMA_30509.
- H+ [cytoplasm] + 8-amino-7-oxononanoate [cytoplasm] -> H+ [extracellular] + 8-amino-7-oxononanoate [extracellular]. symport: 8-amino-7-oxononanoate, H+[e]<=>[c], encoded by KLMA_30509.
- H+ [extracellular] + 8-amino-7-oxononanoate [extracellular] -> H+ [cytoplasm] + 8-amino-7-oxononanoate [cytoplasm]. symport: 8-amino-7-oxononanoate, H+[e]<=>[c], encoded by KLMA_10107.
- H+ [cytoplasm] + 8-amino-7-oxononanoate [cytoplasm] -> H+ [extracellular] + 8-amino-7-oxononanoate [extracellular]. symport: 8-amino-7-oxononanoate, H+[e]<=>[c], encoded by KLMA_10107.
- H+ [extracellular] + 8-amino-7-oxononanoate [extracellular] -> H+ [cytoplasm] + 8-amino-7-oxononanoate [cytoplasm]. symport: 8-amino-7-oxononanoate, H+[e]<=>[c], encoded by KLMA_30073.
- H+ [cytoplasm] + 8-amino-7-oxononanoate [cytoplasm] -> H+ [extracellular] + 8-amino-7-oxononanoate [extracellular]. symport: 8-amino-7-oxononanoate, H+[e]<=>[c], encoded by KLMA_30073.
- H+ [extracellular] + 8-amino-7-oxononanoate [extracellular] -> H+ [cytoplasm] + 8-amino-7-oxononanoate [cytoplasm]. symport: 8-amino-7-oxononanoate, H+[e]<=>[c], encoded by KLMA_50040.
- H+ [cytoplasm] + 8-amino-7-oxononanoate [cytoplasm] -> H+ [extracellular] + 8-amino-7-oxononanoate [extracellular]. symport: 8-amino-7-oxononanoate, H+[e]<=>[c], encoded by KLMA_50040.
- H+ [extracellular] + 8-amino-7-oxononanoate [extracellular] -> H+ [cytoplasm] + 8-amino-7-oxononanoate [cytoplasm]. symport: 8-amino-7-oxononanoate, H+[e]<=>[c], encoded by KLMA_30017.
- H+ [cytoplasm] + 8-amino-7-oxononanoate [cytoplasm] -> H+ [extracellular] + 8-amino-7-oxononanoate [extracellular]. symport: 8-amino-7-oxononanoate, H+[e]<=>[c], encoded by KLMA_30017.
- H+ [extracellular] + 8-amino-7-oxononanoate [extracellular] -> H+ [cytoplasm] + 8-amino-7-oxononanoate [cytoplasm]. symport: 8-amino-7-oxononanoate, H+[e]<=>[c], encoded by KLMA_60221.
- H+ [cytoplasm] + 8-amino-7-oxononanoate [cytoplasm] -> H+ [extracellular] + 8-amino-7-oxononanoate [extracellular]. symport: 8-amino-7-oxononanoate, H+[e]<=>[c], encoded by KLMA_60221.
- H+ [extracellular] + 8-amino-7-oxononanoate [extracellular] -> H+ [cytoplasm] + 8-amino-7-oxononanoate [cytoplasm]. symport: 8-amino-7-oxononanoate, H+[e]<=>[c], encoded by KLMA_50232.
- H+ [cytoplasm] + 8-amino-7-oxononanoate [cytoplasm] -> H+ [extracellular] + 8-amino-7-oxononanoate [extracellular]. symport: 8-amino-7-oxononanoate, H+[e]<=>[c], encoded by KLMA_50232.
- H+ [extracellular] + 8-amino-7-oxononanoate [extracellular] -> H+ [cytoplasm] + 8-amino-7-oxononanoate [cytoplasm]. symport: 8-amino-7-oxononanoate, H+[e]<=>[c], encoded by KLMA_30352.
- H+ [cytoplasm] + 8-amino-7-oxononanoate [cytoplasm] -> H+ [extracellular] + 8-amino-7-oxononanoate [extracellular]. symport: 8-amino-7-oxononanoate, H+[e]<=>[c], encoded by KLMA_30352.
- H+ [extracellular] + 8-amino-7-oxononanoate [extracellular] -> H+ [cytoplasm] + 8-amino-7-oxononanoate [cytoplasm]. symport: 8-amino-7-oxononanoate, H+[e]<=>[c], encoded by KLMA_50507.
- H+ [cytoplasm] + 8-amino-7-oxononanoate [cytoplasm] -> H+ [extracellular] + 8-amino-7-oxononanoate [extracellular]. symport: 8-amino-7-oxononanoate, H+[e]<=>[c], encoded by KLMA_50507.
- H+ [extracellular] + 8-amino-7-oxononanoate [extracellular] -> H+ [cytoplasm] + 8-amino-7-oxononanoate [cytoplasm]. symport: 8-amino-7-oxononanoate, H+[e]<=>[c], encoded by KLMA_10532.
- H+ [cytoplasm] + 8-amino-7-oxononanoate [cytoplasm] -> H+ [extracellular] + 8-amino-7-oxononanoate [extracellular]. symport: 8-amino-7-oxononanoate, H+[e]<=>[c], encoded by KLMA_10532.
- H+ [extracellular] + 8-amino-7-oxononanoate [extracellular] -> H+ [cytoplasm] + 8-amino-7-oxononanoate [cytoplasm]. symport: 8-amino-7-oxononanoate, H+[e]<=>[c], encoded by KLMA_10386.
- H+ [cytoplasm] + 8-amino-7-oxononanoate [cytoplasm] -> H+ [extracellular] + 8-amino-7-oxononanoate [extracellular]. symport: 8-amino-7-oxononanoate, H+[e]<=>[c], encoded by KLMA_10386.
- H+ [extracellular] + 8-amino-7-oxononanoate [extracellular] -> H+ [cytoplasm] + 8-amino-7-oxononanoate [cytoplasm]. symport: 8-amino-7-oxononanoate, H+[e]<=>[c], encoded by KLMA_70384.
- H+ [cytoplasm] + 8-amino-7-oxononanoate [cytoplasm] -> H+ [extracellular] + 8-amino-7-oxononanoate [extracellular]. symport: 8-amino-7-oxononanoate, H+[e]<=>[c], encoded by KLMA_70384.
- H+ [extracellular] + 8-amino-7-oxononanoate [extracellular] -> H+ [cytoplasm] + 8-amino-7-oxononanoate [cytoplasm]. symport: 8-amino-7-oxononanoate, H+[e]<=>[c], encoded by KLMA_80006.
- H+ [cytoplasm] + 8-amino-7-oxononanoate [cytoplasm] -> H+ [extracellular] + 8-amino-7-oxononanoate [extracellular]. symport: 8-amino-7-oxononanoate, H+[e]<=>[c], encoded by KLMA_80006.
- H+ [extracellular] + 8-amino-7-oxononanoate [extracellular] -> H+ [cytoplasm] + 8-amino-7-oxononanoate [cytoplasm]. symport: 8-amino-7-oxononanoate, H+[e]<=>[c], encoded by KLMA_80007.
- H+ [cytoplasm] + 8-amino-7-oxononanoate [cytoplasm] -> H+ [extracellular] + 8-amino-7-oxononanoate [extracellular]. symport: 8-amino-7-oxononanoate, H+[e]<=>[c], encoded by KLMA_80007.
- H+ [extracellular] + 8-amino-7-oxononanoate [extracellular] -> H+ [cytoplasm] + 8-amino-7-oxononanoate [cytoplasm]. symport: 8-amino-7-oxononanoate, H+[e]<=>[c], encoded by KLMA_70214.
- H+ [cytoplasm] + 8-amino-7-oxononanoate [cytoplasm] -> H+ [extracellular] + 8-amino-7-oxononanoate [extracellular]. symport: 8-amino-7-oxononanoate, H+[e]<=>[c], encoded by KLMA_70214.
- H+ [extracellular] + 8-amino-7-oxononanoate [extracellular] -> H+ [cytoplasm] + 8-amino-7-oxononanoate [cytoplasm]. symport: 8-amino-7-oxononanoate, H+[e]<=>[c], encoded by KLMA_10102.
- H+ [cytoplasm] + 8-amino-7-oxononanoate [cytoplasm] -> H+ [extracellular] + 8-amino-7-oxononanoate [extracellular]. symport: 8-amino-7-oxononanoate, H+[e]<=>[c], encoded by KLMA_10102.
- H+ [extracellular] + 8-amino-7-oxononanoate [extracellular] -> H+ [cytoplasm] + 8-amino-7-oxononanoate [cytoplasm]. symport: 8-amino-7-oxononanoate, H+[e]<=>[c], encoded by KLMA_70424.
- H+ [cytoplasm] + 8-amino-7-oxononanoate [cytoplasm] -> H+ [extracellular] + 8-amino-7-oxononanoate [extracellular]. symport: 8-amino-7-oxononanoate, H+[e]<=>[c], encoded by KLMA_70424.
- H+ [extracellular] + 8-amino-7-oxononanoate [extracellular] -> H+ [cytoplasm] + 8-amino-7-oxononanoate [cytoplasm]. symport: 8-amino-7-oxononanoate, H+[e]<=>[c], encoded by KLMA_80233.
- H+ [cytoplasm] + 8-amino-7-oxononanoate [cytoplasm] -> H+ [extracellular] + 8-amino-7-oxononanoate [extracellular]. symport: 8-amino-7-oxononanoate, H+[e]<=>[c], encoded by KLMA_80233.
- H+ [extracellular] + 8-amino-7-oxononanoate [extracellular] -> H+ [cytoplasm] + 8-amino-7-oxononanoate [cytoplasm]. symport: 8-amino-7-oxononanoate, H+[e]<=>[c], encoded by KLMA_70152.
- H+ [cytoplasm] + 8-amino-7-oxononanoate [cytoplasm] -> H+ [extracellular] + 8-amino-7-oxononanoate [extracellular]. symport: 8-amino-7-oxononanoate, H+[e]<=>[c], encoded by KLMA_70152.
- H+ [extracellular] + 8-amino-7-oxononanoate [extracellular] -> H+ [cytoplasm] + 8-amino-7-oxononanoate [cytoplasm]. symport: 8-amino-7-oxononanoate, H+[e]<=>[c], encoded by KLMA_80122.
- H+ [cytoplasm] + 8-amino-7-oxononanoate [cytoplasm] -> H+ [extracellular] + 8-amino-7-oxononanoate [extracellular]. symport: 8-amino-7-oxononanoate, H+[e]<=>[c], encoded by KLMA_80122.
- H+ [extracellular] + 8-amino-7-oxononanoate [extracellular] -> H+ [cytoplasm] + 8-amino-7-oxononanoate [cytoplasm]. symport: 8-amino-7-oxononanoate, H+[e]<=>[c], encoded by KLMA_40123.
- H+ [cytoplasm] + 8-amino-7-oxononanoate [cytoplasm] -> H+ [extracellular] + 8-amino-7-oxononanoate [extracellular]. symport: 8-amino-7-oxononanoate, H+[e]<=>[c], encoded by KLMA_40123.
- H+ [extracellular] + 8-amino-7-oxononanoate [extracellular] -> H+ [cytoplasm] + 8-amino-7-oxononanoate [cytoplasm]. symport: 8-amino-7-oxononanoate, H+[e]<=>[c], encoded by KLMA_10005.
- H+ [cytoplasm] + 8-amino-7-oxononanoate [cytoplasm] -> H+ [extracellular] + 8-amino-7-oxononanoate [extracellular]. symport: 8-amino-7-oxononanoate, H+[e]<=>[c], encoded by KLMA_10005.
- alpha-D-glucose [extracellular] + H+ [extracellular] -> H+ [cytoplasm] + alpha-D-glucose [cytoplasm]. symport: alpha-D-glucose, H+ [e]<=>[c], encoded by KLMA_50362.
- H+ [cytoplasm] + alpha-D-glucose [cytoplasm] -> alpha-D-glucose [extracellular] + H+ [extracellular]. symport: alpha-D-glucose, H+ [e]<=>[c], encoded by KLMA_50362.
- alpha-D-glucose [extracellular] + H+ [extracellular] -> H+ [cytoplasm] + alpha-D-glucose [cytoplasm]. symport: alpha-D-glucose, H+ [e]<=>[c], encoded by KLMA_20402.
- H+ [cytoplasm] + alpha-D-glucose [cytoplasm] -> alpha-D-glucose [extracellular] + H+ [extracellular]. symport: alpha-D-glucose, H+ [e]<=>[c], encoded by KLMA_20402.
- alpha-D-glucose [extracellular] + H+ [extracellular] -> H+ [cytoplasm] + alpha-D-glucose [cytoplasm]. symport: alpha-D-glucose, H+ [e]<=>[c], encoded by KLMA_20580.
- H+ [cytoplasm] + alpha-D-glucose [cytoplasm] -> alpha-D-glucose [extracellular] + H+ [extracellular]. symport: alpha-D-glucose, H+ [e]<=>[c], encoded by KLMA_20580.
- alpha-D-glucose [extracellular] + H+ [extracellular] -> H+ [cytoplasm] + alpha-D-glucose [cytoplasm]. symport: alpha-D-glucose, H+ [e]<=>[c], encoded by KLMA_70050.
- H+ [cytoplasm] + alpha-D-glucose [cytoplasm] -> alpha-D-glucose [extracellular] + H+ [extracellular]. symport: alpha-D-glucose, H+ [e]<=>[c], encoded by KLMA_70050.

Subsystem: Transport